Cardiolipin Biosynthesis CL(10:0/i-15:0/18:0/i-24:0) (SMP0181442, PW183134)

Organism: Homo sapiens
Category: Metabolic

Summary
Cardiolipin (CL) is an important component of the inner mitochondrial membrane where it constitutes about 20% of the total lipid composition. It is essential for the optimal function of numerous enzymes that are involved in mitochondrial energy metabolism (Wikipedia). Cardiolipin biosynthesis occurs mainly in the mitochondria, but there also exists an alternative synthesis route for CDP-diacylglycerol that takes place in the endoplasmic reticulum. This second route may supplement this pathway. All membrane-localized enzymes are coloured dark green in the image. First, dihydroxyacetone phosphate (or glycerone phosphate) from glycolysis is used by the cytosolic enzyme glycerol-3-phosphate dehydrogenase [NAD(+)] to synthesize sn-glycerol 3-phosphate. Second, the mitochondrial outer membrane enzyme glycerol-3-phosphate acyltransferase esterifies an acyl-group to the sn-1 position of sn-glycerol 3-phosphate to form 1-acyl-sn-glycerol 3-phosphate (lysophosphatidic acid or LPA). Third, the enzyme 1-acyl-sn-glycerol-3-phosphate acyltransferase converts LPA into phosphatidic acid (PA or 1,2-diacyl-sn-glycerol 3-phosphate) by esterifying an acyl-group to the sn-2 position of the glycerol backbone. PA is then transferred to the inner mitochondrial membrane to continue cardiolipin synthesis. Fourth, magnesium-dependent phosphatidate cytidylyltransferase catalyzes the conversion of PA into CDP-diacylglycerol. Fifth, CDP-diacylglycerol--glycerol-3-phosphate 3-phosphatidyltransferase synthesizes phosphatidylglycerophosphate (PGP). Sixth, phosphatidylglycerophosphatase and protein-tyrosine phosphatase dephosphorylates PGP to form phosphatidylglycerol (PG). Last, cardiolipin synthase catalyzes the synthesis of cardiolipin by transferring a phosphatidyl group from a second CDP-diacylglycerol to PG. It requires a divalent metal cation cofactor.

References
PMID 16678169, PMID 21173190, PMID 22409430, PMID 18238778, PMID 24549054, PMID 7772607, PMID 14702039, PMID 17974005